Pathway: Ubiquinone and other terpenoid-quinone biosynthesis - Halobacterium sp. BOL4-2
KEGG pathway habo00130
Organism: Halobacterium sp. BOL4-2 (Prokaryotes > Archaea > Methanobacteriota > Halobacterium)
Projected from a reference pathway through KEGG orthologs, so not all of it need apply to this organism.
Only part of this genome's gene assignments is listed here.
Class: Metabolism > Metabolism of cofactors and vitamins

## Menaquinone biosynthesis, chorismate (+ polyprenyl-PP) => menaquinol (module M00116, partly present)
Step 1: Chorismate <=> Isochorismate (R01717, EC 5.4.4.2). Catalysed by menaquinone-specific isochorismate synthase: JRZ79_04150.
Step 2: Isochorismate => 2-Succinyl-5-enolpyruvyl-6-hydroxy-3-cyclohexene-1-carboxylate. Isochorismate + 2-Oxoglutarate <=> 2-Succinyl-5-enolpyruvyl-6-hydroxy-3-cyclohexene-1-carboxylate + CO2 (R08165, EC 2.2.1.9). Catalysed by 2-succinyl-5-enolpyruvyl-6-hydroxy-3-cyclohexene-1-carboxylate synthase: menD (JRZ79_04145).
Step 3: 2-Succinyl-5-enolpyruvyl-6-hydroxy-3-cyclohexene-1-carboxylate => (1R,6R)-6-Hydroxy-2-succinylcyclohexa-2,4-diene-1-carboxylate. Reaction R08166.
Step 4: (1R,6R)-6-Hydroxy-2-succinylcyclohexa-2,4-diene-1-carboxylate => 2-Succinylbenzoate. Reaction R04031.
Step 5: 2-Succinylbenzoate => 2-Succinylbenzoyl-CoA. ATP + 2-Succinylbenzoate + CoA <=> AMP + Diphosphate + 2-Succinylbenzoyl-CoA (R04030, EC 6.2.1.26). Catalysed by o-succinylbenzoate---CoA ligase: JRZ79_04120.
Step 6: 2-Succinylbenzoyl-CoA <=> 1,4-Dihydroxy-2-naphthoyl-CoA. 2-Succinylbenzoyl-CoA <=> 1,4-Dihydroxy-2-naphthoyl-CoA + H2O (R07263, EC 4.1.3.36). Catalysed by naphthoate synthase: JRZ79_04140.
Step 7: 1,4-Dihydroxy-2-naphthoyl-CoA => 1,4-Dihydroxy-2-naphthoate. Reaction R07262.
Step 8: 1,4-Dihydroxy-2-naphthoate + all-trans-Polyprenyl diphosphate => Demethylmenaquinol. all-trans-Polyprenyl diphosphate + 1,4-Dihydroxy-2-naphthoate <=> Demethylmenaquinol + Diphosphate + CO2 (R10757, EC 2.5.1.74). Catalysed by 1,4-dihydroxy-2-naphthoate polyprenyltransferase: JRZ79_04130.
Step 9: Demethylmenaquinol => Menaquinol. Reaction R09736.
